AGORA2 Salmonella enterica subsp enterica serovar Montevideo str CT 02035318: Pentose phosphate pathway
Organism: Salmonella enterica subsp enterica serovar Montevideo str CT 02035318
28 reactions and 28 genes.

1. 5-dehydro-D-gluconate reductase, EC 1.1.1.69
   5-Dehydro-D-gluconate + H+ + NADPH ⇌ D-gluconate + NADP+  (cytosol)
   Genes: SEEM5318_RS18450

2. gluconokinase, EC 2.7.1.12
   ATP + D-gluconate → 6-Phospho-D-gluconate + ADP + H+  (cytosol)
   Genes: SEEM5318_RS18460 or SEEM5318_RS07680

3. 6-phosphogluconate dehydratase, EC 4.2.1.12
   6-Phospho-D-gluconate → 2-Dehydro-3-deoxy-D-gluconate 6-phosphate + H2O  (cytosol)
   Genes: 984241.3.766_2.peg

4. 2-dehydro-3-deoxy-phosphogluconate aldolase, EC 4.1.2.14
   2-Dehydro-3-deoxy-D-gluconate 6-phosphate → Glyceraldehyde 3-phosphate + Pyruvate  (cytosol)

5. Transaldolase, EC 2.2.1.2
   Glyceraldehyde 3-phosphate + Sedoheptulose 7-phosphate ⇌ D-Erythrose 4-phosphate + D-Fructose 6-phosphate  (cytosol)
   Genes: 984241.3.1249_41.peg or 984241.3.1496_41.peg or 984241.3.1918_41.peg

6. Sedoheptulose 1,7-bisphosphate D-glyceraldehyde-3-phosphate-lyase, EC 4.1.2.13
   Sedoheptulose 1,7-bisphosphate ⇌ Dihydroxyacetone phosphate + D-Erythrose 4-phosphate  (cytosol)
   Genes: SEEM5318_RS14415 or SEEM5318_RS19865

7. Transketolase, EC 2.2.1.1
   D-Erythrose 4-phosphate + D-xylulose 5-phosphate(2-) ⇌ D-Fructose 6-phosphate + Glyceraldehyde 3-phosphate  (cytosol)
   Genes: 984241.3.1497_42.peg or 984241.3.2925_42.peg or 984241.3.4252_43.peg or 984241.3.4253_44.peg

8. Transketolase, EC 2.2.1.1
   alpha-D-Ribose 5-phosphate + D-xylulose 5-phosphate(2-) ⇌ Glyceraldehyde 3-phosphate + Sedoheptulose 7-phosphate  (cytosol)
   Genes: 984241.3.1497_42.peg or 984241.3.2925_42.peg or 984241.3.4252_43.peg or 984241.3.4253_44.peg

9. ATPSedoheptulose 7-phosphate 1-phosphotransferase, EC 2.7.1.11
   ATP + Sedoheptulose 7-phosphate → ADP + H+ + Sedoheptulose 1,7-bisphosphate  (cytosol)
   Genes: SEEM5318_RS09645

10. Phosphogluconate Dehydrogenase, EC 1.1.1.351, 1.1.1.44
   6-Phospho-D-gluconate + NADP+ → CO2 + NADPH + D-ribulose 5-phosphate(2-)  (cytosol)
   Genes: 984241.3.893_18.peg

11. Ribulose 5-Phosphate 3-Epimerase, EC 5.1.3.1
   D-ribulose 5-phosphate(2-) ⇌ D-xylulose 5-phosphate(2-)  (cytosol)
   Genes: SEEM5318_RS09560 or SEEM5318_RS07420

12. Ribose-5-Phosphate Isomerase, EC 5.3.1.6
   alpha-D-Ribose 5-phosphate ⇌ D-ribulose 5-phosphate(2-)  (cytosol)
   Genes: SEEM5318_RS14440

13. Deoxyribokinase, EC 2.7.1.15
   ATP + 2-deoxy-D-ribose → 2-deoxy-D-ribose 5-phosphate(2-) + ADP + H+  (cytosol)
   Genes: SEEM5318_RS09005 or SEEM5318_RS15280

14. Deoxyribose-Phosphate Aldolase, EC 4.1.2.4
   2-deoxy-D-ribose 5-phosphate(2-) → Acetaldehyde + Glyceraldehyde 3-phosphate  (cytosol)

15. 2-Deoxy-D-Ribose 1-Phosphate 1, 5-Phosphomutase Ec:5.4.2.7
   2-Deoxy-D-ribose 1-phosphate ⇌ 2-deoxy-D-ribose 5-phosphate(2-)  (cytosol)
   Genes: SEEM5318_RS05965

16. glucose 6-phosphate dehydrogenase
   D-Glucose 6-phosphate + NADP+ → 6-phospho-D-glucono-1,5-lactone + H+ + NADPH  (cytosol)
   Genes: SEEM5318_RS03735

17. 6-Phosphogluconolactonase, EC 3.1.1.31
   6-phospho-D-glucono-1,5-lactone + H2O → 6-Phospho-D-gluconate + H+  (cytosol)
   Genes: 984241.3.1099_32.peg

18. Glucose dehydrogenase (ubiquinone-8 as acceptor), periplasmatic
   D-glucose [periplasm] + H2O [periplasm] + Ubiquinone-8 [cytosol] → D-gluconate [periplasm] + H+ [periplasm] + Ubiquinol-8 [cytosol]

19. beta-D-Glucose:quinone 1-oxoreductase (menaquinone)
   beta D-glucose + Menaquinone 8 ⇌ Gluconolactone + Menaquinol 8  (cytosol)
   Genes: 984241.3.1022_17.peg

20. beta-D-Glucose:quinone 1-oxoreductase (ubiquinone), irreversible
   beta D-glucose + Ubiquinone-8 → Gluconolactone + Ubiquinol-8  (cytosol)
   Genes: 984241.3.1022_17.peg

21. L-idonate 5-dehydrogenase, EC 1.1.1.264
   5-Dehydro-D-gluconate + H+ + NADH ⇌ L-Idonate + NAD+  (cytosol)
   Genes: SEEM5318_RS18455

22. L-indonate 5-dehydrogenase (NADP), EC 1.1.1.264
   5-Dehydro-D-gluconate + H+ + NADPH → L-Idonate + NADP+  (cytosol)
   Genes: SEEM5318_RS18455

23. Phosphopentomutase, EC 5.4.2.-, 5.4.2.2, 5.4.2.7
   alpha-D-Ribose 1-phosphate ⇌ alpha-D-Ribose 5-phosphate  (cytosol)
   Genes: SEEM5318_RS05965

24. Phosphoribosylpyrophosphate Synthetase, EC 2.7.6.1
   ATP + alpha-D-Ribose 5-phosphate ⇌ AMP + H+ + 5-Phospho-alpha-D-ribose 1-diphosphate  (cytosol)
   Genes: SEEM5318_RS03170

25. Ribokinase, EC 2.7.1.15
   ATP + D-ribose → ADP + H+ + alpha-D-Ribose 5-phosphate  (cytosol)
   Genes: SEEM5318_RS09005 or SEEM5318_RS15280

26. D-Ribulokinase, EC 2.7.1.47
   ATP + D-ribulose → ADP + H+ + D-ribulose 5-phosphate(2-)  (cytosol)
   Genes: SEEM5318_RS10225

27. L-ribulokinase (L-ribulose), EC 2.7.1.16
   ATP + L-Ribulose → ADP + H+ + L-Ribulose 5-phosphate  (cytosol)
   Genes: SEEM5318_RS10225

28. Xylulokinase, EC 2.7.1.17
   ATP + D-xylulose → ADP + H+ + D-xylulose 5-phosphate(2-)  (cytosol)
   Genes: SEEM5318_RS08370

Genes: SEEM5318_RS18450, SEEM5318_RS09005, SEEM5318_RS15280, 984241.3.766_2.peg, SEEM5318_RS14415, SEEM5318_RS19865, SEEM5318_RS03735, 984241.3.893_18.peg, SEEM5318_RS18460, SEEM5318_RS07680, 984241.3.1022_17.peg, SEEM5318_RS18455, SEEM5318_RS09645, 984241.3.1099_32.peg, SEEM5318_RS05965, SEEM5318_RS03170, SEEM5318_RS10225, SEEM5318_RS09560, SEEM5318_RS07420, SEEM5318_RS14440, 984241.3.1249_41.peg, 984241.3.1496_41.peg, 984241.3.1918_41.peg, 984241.3.1497_42.peg, 984241.3.2925_42.peg, 984241.3.4252_43.peg, 984241.3.4253_44.peg, SEEM5318_RS08370